Fatty acid biosynthesis in Gardnerella vaginalis JCP8070
Subsystem of 1261065.4 (emmamglass/Gardnerella_Pangenome), a genome-scale metabolic model of Gardnerella vaginalis JCP8070. It holds 36 reactions and 5 genes.
The model file names no subsystems; reactions are grouped by the subsystem or pathway that their identifiers have in BiGG, VMH, KEGG or MetaCyc, so a group may be only a fragment of its pathway.
Identifiers like gvg:HMPREF0421_20805 are KEGG genes, often of other species, which seem to stand in for this genome's matching genes.

1. Acyl-Coenzyme A Ligase (rxn37337_c), EC 6.2.1.3
   Palmitate + ATP + CoA -> Palmitoyl-CoA + PPi + AMP + H+  (cytosol)
   Genes: gvg:HMPREF0421_20805 or gvh:HMPREF9231_0834 or gvh:HMPREF9231_0620

2. 3-Oxo-Dodecanoyl-[Acyl-Carrier Protein] Reductase (rxn38489_c), EC 1.1.1.100, 2.3.1.85, 2.3.1.86
   D-3-Hydroxydodecanoyl-[acp] + NADP <-> 3-oxododecanoyl-acp + NADPH  (cytosol)
   Genes: gvh:HMPREF9231_0305

3. 3-oxo-dodecanoyl-[acyl-carrier protein] synthase (rxn38487_c), EC 2.3.1.179, 2.3.1.180, 2.3.1.41
   Decanoyl-ACP + Malonyl-acyl-carrierprotein- <-> CO2 + 3-oxododecanoyl-acp + ACP  (cytosol)
   Genes: gvh:HMPREF9231_0305

4. 3-oxoacyl-[acyl-carrier-protein] synthase (rxn31276_c), EC 2.3.1.179, 2.3.1.180, 2.3.1.41
   Myristoyl-ACP + Malonyl-acyl-carrierprotein- <-> 3-oxohexadecanoyl-acp + CO2 + ACP  (cytosol)
   Genes: gvh:HMPREF9231_0305

5. (3R)-3-Hydroxypalmitoyl-[acyl-carrier-protein]:NADP+ oxidoreductase (rxn31257_c), EC 1.1.1.100, 2.3.1.85, 2.3.1.86
   R-3-hydroxypalmitoyl-acyl-carrierprotein- + NADP + 2 H+ <-> NADPH + 3-oxohexadecanoyl-acp  (cytosol)
   Genes: gvh:HMPREF9231_0305

6. Acetoacetyl-[Acyl-Carrier Protein] Synthase (rxn37965_c), EC 2.3.1.179, 2.3.1.180, 2.3.1.41
   Acetyl-ACP + Malonyl-acyl-carrierprotein- <-> Acetoacetyl-ACP + CO2 + ACP  (cytosol)
   Genes: gvh:HMPREF9231_0305

7. (3R)-3-Hydroxybutanoyl-[acyl-carrier protein]:NADP+ oxidoreductase (rxn31254_c), EC 1.1.1.100, 2.3.1.85, 2.3.1.86
   (R)-3-Hydroxybutanoyl-[acyl-carrier protein] + NADP <-> NADPH + Acetoacetyl-ACP  (cytosol)
   Genes: gvh:HMPREF9231_0305

8. 3-Oxoacyl-[Acyl-Carrier-Protein] Synthase Homolog (rxn30096_c), EC 2.3.1.-, 2.3.1.179, 2.3.1.41
   hexadecanoyl-acp + H+ + Malonyl-acyl-carrierprotein- <-> 3-Oxostearoyl-[acp] + CO2 + ACP  (cytosol)
   Genes: gvh:HMPREF9231_0305

9. Beta-Ketoacyl-Acp Synthetase (rxn38490_c), EC 2.3.1.179, 2.3.1.180, 2.3.1.41
   Dodecanoyl-ACP + Malonyl-acyl-carrierprotein- <-> CO2 + 3-oxotetradecanoyl-acp + ACP  (cytosol)
   Genes: gvh:HMPREF9231_0305

10. 3-Oxo-Meristoyl-[Acyl-Carrier Protein] Reductase (rxn38492_c), EC 1.1.1.100, 2.3.1.85, 2.3.1.86
   HMA + NADP <-> 3-oxotetradecanoyl-acp + NADPH  (cytosol)
   Genes: gvh:HMPREF9231_0305

11. FabD (rxn30156_c), EC 2.3.1.39, 2.3.1.85, 2.3.1.86
   Malonyl-CoA + H+ + ACP <-> CoA + Malonyl-acyl-carrierprotein-  (cytosol)
   Genes: gvh:HMPREF9231_0305

12. 3-oxo-decanoyl-[acyl-carrier protein] synthase (rxn38486_c), EC 2.3.1.179, 2.3.1.180, 2.3.1.41
   Octanoyl-ACP + Malonyl-acyl-carrierprotein- <-> 3-oxodecanoyl-acp + CO2 + ACP  (cytosol)
   Genes: gvh:HMPREF9231_0305

13. (3R)-3-Hydroxydecanoyl-[acyl-carrier-protein]:NADP+ oxidoreductase (rxn31255_c), EC 1.1.1.100, 2.3.1.85, 2.3.1.86
   (R)-3-Hydroxydecanoyl-[acyl-carrier protein] + NADP <-> NADPH + H+ + 3-oxodecanoyl-acp  (cytosol)
   Genes: gvh:HMPREF9231_0305

14. 3-oxoacyl-[acyl-carrier-protein] synthase III, beta-ketoacyl-ACP synthase III / 3-ketoacyl-acyl carrier protein synthase III (KAS III) (rxn31225_c), EC 2.3.1.179, 2.3.1.180, 2.3.1.38
   Acetyl-CoA + ACP <-> CoA + Acetyl-ACP  (cytosol)
   Genes: gvh:HMPREF9231_0305

15. 3-oxo-hexanoyl-[acyl-carrier protein] synthase (rxn38482_c), EC 2.3.1.179, 2.3.1.180, 2.3.1.41
   Butyryl-ACP + Malonyl-acyl-carrierprotein- <-> 3-Oxohexanoyl-[acp] + CO2 + ACP  (cytosol)
   Genes: gvh:HMPREF9231_0305

16. 3-Hydroxyhexanoyl-[Acyl-Carrier Protein] Reductase (rxn38484_c), EC 1.1.1.100, 2.3.1.85, 2.3.1.86
   NADP + D-3-Hydroxyhexanoyl-[acp] <-> NADPH + 3-Oxohexanoyl-[acp]  (cytosol)
   Genes: gvh:HMPREF9231_0305

17. 3-oxo-octanoyl-[acyl-carrier protein] synthase (rxn38485_c), EC 2.3.1.179, 2.3.1.180, 2.3.1.41
   H+ + Hexanoyl-ACP + Malonyl-acyl-carrierprotein- <-> CO2 + 3-oxooctanoyl-acp + ACP  (cytosol)
   Genes: gvh:HMPREF9231_0305

18. (3R)-3-Hydroxyoctanoyl-[acyl-carrier-protein]:NADP+ oxidoreductase (rxn31256_c), EC 1.1.1.100, 2.3.1.85, 2.3.1.86
   (R)-3-Hydroxyoctanoyl-[acyl-carrier protein] + NADP <-> 3-oxooctanoyl-acp + NADPH + H+  (cytosol)
   Genes: gvh:HMPREF9231_0305

19. 3-oxoacyl-[acyl-carrier-protein] reductase (rxn30175_c), EC 1.1.1.100
   NADPH + H+ + 3-Oxostearoyl-[acp] <-> NADP + 3-Hydroxystearoyl-[acp]  (cytosol)
   Genes: gvh:HMPREF9231_0305

20. 3-Hydroxyacyl-Thioester Dehydratase (rxn30140_c), EC 4.2.1.-
   3-Hydroxystearoyl-[acp] <-> (2E)-Octadecenoyl-[acp] + H2O  (cytosol)
   Genes: gvh:HMPREF9231_0305

21. Trans-Octadec-2-Enoyl-[Acyl-Carrier-Protein] Reductase (rxn25720_c), EC 1.3.1.-, 1.3.1.9
   Stearoyl-[acyl-carrier protein] + NAD <-> NADH + H+ + (2E)-Octadecenoyl-[acp]  (cytosol)
   Genes: gvh:HMPREF9231_0305

22. Trans Dodec-2-Enoyl-[Acp] Reductase (rxn25749_c), EC 1.3.1.9, 2.3.1.86
   Dodecanoyl-ACP + NAD <-> (2E)-Dodecenoyl-[acp] + NADH + 2 H+  (cytosol)
   Genes: gvh:HMPREF9231_0305

23. Fatty-Acid Synthase (rxn31325_c), EC 2.3.1.85, 2.3.1.86, 4.2.1.58
   D-3-Hydroxydodecanoyl-[acp] <-> H2O + (2E)-Dodecenoyl-[acp]  (cytosol)
   Genes: gvh:HMPREF9231_0305

24. 2enoyl-acp reductase (c10:0) (rxn31272_c), EC 1.3.1.9, 2.3.1.86
   Decanoyl-ACP + NAD <-> (2E)-Decenoyl-[acp] + NADH + 2 H+  (cytosol)
   Genes: gvh:HMPREF9231_0305

25. Fatty-Acid Synthase (rxn31324_c), EC 2.3.1.85, 2.3.1.86, 4.2.1.58
   (R)-3-Hydroxydecanoyl-[acyl-carrier protein] <-> H2O + H+ + (2E)-Decenoyl-[acp]  (cytosol)
   Genes: gvh:HMPREF9231_0305

26. Fatty-Acid Synthase (rxn31323_c), EC 2.3.1.85, 2.3.1.86, 4.2.1.58
   (R)-3-Hydroxyoctanoyl-[acyl-carrier protein] <-> (2E)-Octenoyl-[acp] + H2O  (cytosol)
   Genes: gvh:HMPREF9231_0305

27. Trans Oct-2-Enoyl-[Acp] Reductase (rxn25746_c), EC 1.3.1.9, 2.3.1.86
   Octanoyl-ACP + NAD <-> NADH + H+ + (2E)-Octenoyl-[acp]  (cytosol)
   Genes: gvh:HMPREF9231_0305

28. Fatty-Acid Synthase (rxn31326_c), EC 2.3.1.85, 2.3.1.86, 4.2.1.59
   HMA <-> (2E)-Tetradecenoyl-[acp] + H2O  (cytosol)
   Genes: gvh:HMPREF9231_0305

29. C-acyltransferase(decarboxylating, oxoacyl- and enoyl-reducing) (rxn31275_c), EC 1.3.1.9, 2.3.1.86
   NAD + Myristoyl-ACP <-> NADH + 2 H+ + (2E)-Tetradecenoyl-[acp]  (cytosol)
   Genes: gvh:HMPREF9231_0305

30. 2enoyl-acp reductase (c16:0) (rxn31277_c), EC 1.3.1.9, 2.3.1.86
   NAD + hexadecanoyl-acp <-> (2E)-Hexadecenoyl-[acp] + NADH + H+  (cytosol)
   Genes: gvh:HMPREF9231_0305

31. Fatty-Acid Synthase (rxn31327_c), EC 2.3.1.85, 2.3.1.86, 4.2.1.61
   2 H+ + R-3-hydroxypalmitoyl-acyl-carrierprotein- <-> H2O + (2E)-Hexadecenoyl-[acp]  (cytosol)
   Genes: gvh:HMPREF9231_0305

32. Trans Hex-2-Enoyl-[Acp]-Reductase (rxn25745_c), EC 1.3.1.9, 2.3.1.86
   Hexanoyl-ACP + NAD <-> (2E)-Hexenoyl-[acp] + NADH + H+  (cytosol)
   Genes: gvh:HMPREF9231_0305

33. Fatty-Acid Synthase (rxn31322_c), EC 2.3.1.85, 2.3.1.86, 4.2.1.58
   D-3-Hydroxyhexanoyl-[acp] <-> H2O + (2E)-Hexenoyl-[acp]  (cytosol)
   Genes: gvh:HMPREF9231_0305

34. 2enoyl-acp reductase (c4:0) (rxn31253_c), EC 1.3.1.9, 2.3.1.86
   Butyryl-ACP + NAD <-> But-2-enoyl-[acyl-carrier protein] + NADH + 2 H+  (cytosol)
   Genes: gvh:HMPREF9231_0305

35. Crotonoyl-[Acyl-Carrier-Protein] Hydratase (rxn31321_c), EC 4.2.1.58
   (R)-3-Hydroxybutanoyl-[acyl-carrier protein] <-> H2O + But-2-enoyl-[acyl-carrier protein]  (cytosol)
   Genes: gvh:HMPREF9231_0305

36. ACCOACr (rxn38011_c), EC 6.4.1.2
   ATP + Acetyl-CoA + H2CO3 -> ADP + Phosphate + H+ + Malonyl-CoA  (cytosol)
   Genes: gvg:HMPREF0421_21230

Genes: gvg:HMPREF0421_20805, gvh:HMPREF9231_0834, gvh:HMPREF9231_0620, gvh:HMPREF9231_0305, gvg:HMPREF0421_21230